# Sulfur metabolism - Haloquadratum walsbyi DSM 16790
KEGG pathway hwa00920
Organism: Haloquadratum walsbyi DSM 16790 (Prokaryotes > Archaea > Methanobacteriota > Haloquadratum)
The steps and any description are KEGG's general ones. This genome's genes are matched to them by orthology.
Class: Metabolism > Energy metabolism

Sulfur is an essential element for life and the metabolism of organic sulfur compounds plays an important role in the global sulfur cycle. Sulfur occurs in various oxidation states ranging from +6 in sulfate to -2 in sulfide (H2S). Sulfate reduction can occur in both an energy consuming assimilatory pathway and an energy producing dissimilatory pathway. The assimilatory pathway, which is found in a wide range of organisms, produces reduced sulfur compounds for the biosynthesis of S-containing amino acids and does not lead to direct excretion of sulfide. In the dissimilatory pathway, which is restricted to obligatory anaerobic bacterial and archaeal lineages, sulfate (or sulfur) is the terminal electron acceptor of the respiratory chain producing large quantities of inorganic sulfide. Both pathways start from the activation of sulfate by reaction with ATP to form adenylyl sulfate (APS). In the assimilatory pathway APS is converted to 3'-phosphoadenylyl sulfate (PAPS) and then reduced to sulfite, and sulfite is further reduced to sulfide by the assimilatory sulfite reductase. In the dissimilatory pathway APS is directly reduced to sulfite, and sulfite is further reduced to sulfide by the dissimilatory sulfite reductase. The capacity for oxidation of sulfur is quite widespread among bacteria and archaea, comprising phototrophs and chemolithoautotrophs. The SOX (sulfur-oxidation) system is a well-known sulfur oxidation pathway and is found in both photosynthetic and non-photosynthetic sulfur-oxidizing bacteria. Green sulfur bacteria and purple sulfur bacteria carry out anoxygenic photosynthesis with reduced sulfur compounds such as sulfide and elemental sulfur, as well as thiosulfate (in some species with the SOX system), as the electron donor for photoautotrophic growth. In some chemolithoautotrophic sulfur oxidizers (such as Thiobacillus denitrificans), it has been suggested that dissimilatory sulfur reduction enzymes operate in the reverse direction, forming a sulfur oxidation pathway from sulfite to APS and then to sulfate.

[Cysteine biosynthesis, serine => cysteine (module M00021, complete in this genome)]
1. L-Serine => O-Acetyl-L-serine. L-Serine + Acetyl-CoA <=> O-Acetyl-L-serine + CoA (R00586, EC 2.3.1.30). Catalysed by serine O-acetyltransferase: cysE (HQ_1785A).
2. O-Acetyl-L-serine + Hydrogen sulfide => L-Cysteine. O-Acetyl-L-serine + Hydrogen sulfide <=> L-Cysteine + Acetate (R00897, EC 2.5.1.47). Catalysed by cysteine synthase: cysK (HQ_2556A).

[Further reactions]
  3'-Phosphoadenylyl sulfate => Sulfite. Thioredoxin + 3'-Phosphoadenylyl sulfate <=> Thioredoxin disulfide + Sulfite + Adenosine 3',5'-bisphosphate (R02021, EC 1.8.4.8). Catalysed by phosphoadenosine phosphosulfate reductase: HQ_1668A.
  Thiosulfate => Sulfite. Thiosulfate + Cyanide ion <=> Sulfite + Thiocyanate (R01931, EC 2.8.1.1). Catalysed by thiosulfate/3-mercaptopyruvate sulfurtransferase: tssA1 (HQ_2038A), tssA2 (HQ_3729A), tssA3 (HQ_3730A).
  Sulfur => Hydrogen sulfide. Hydrogen sulfide + NAD+ <=> Sulfur + NADH + H+ (R10419, EC 1.8.1.18). Catalysed by CoA-dependent NAD(P)H sulfur oxidoreductase: HQ_1120A.
  Sulfur => Hydrogen sulfide. Hydrogen sulfide + NADP+ <=> Sulfur + NADPH + H+ (R10438, EC 1.8.1.18). Catalysed by CoA-dependent NAD(P)H sulfur oxidoreductase: HQ_1120A.
  L-Homoserine => O-Succinyl-L-homoserine. Succinyl-CoA + L-Homoserine <=> CoA + O-Succinyl-L-homoserine (R01777, EC 2.3.1.46). Catalysed by homoserine O-acetyltransferase/O-succinyltransferase: metX (HQ_3700A).

[Other genes on the map]
  ssuA (HQ_2630A): ABC-type transport system periplasmic substrate-binding protein (probable substrate nitrate/sulfonate/bicarbonate) [K15553]
  ssuC (HQ_2631A): ABC-type transport system permease protein (probable substrate nitrate/sulfonate/bicarbonate) [K15554]
  ssuB (HQ_2632A): ABC-type transport system ATP-binding protein (probable substrate nitrate/sulfonate/bicarbonate) [K15555; EC 7.6.2.14]

[Compounds on the reference map, across all species]
Acetate; Succinate; 3'-Phosphoadenylyl sulfate; Adenosine 3',5'-bisphosphate; Sulfate; L-Serine; Acetaldehyde; Sulfur; Sulfite; L-Cysteine; L-Homocysteine; Adenylyl sulfate; Taurine; L-Homoserine; Hydrogen sulfide; Thiosulfate; Methanethiol; Dimethyl sulfide; O-Acetyl-L-serine; O-Succinyl-L-homoserine; Trithionate; Tetrathionate; 2-(Methylthio)ethanesulfonate; S,S-Dimethyl-beta-propiothetin; 3-(Methylthio)propanoate; Dimethyl sulfone; Dimethyl sulfoxide; Methanesulfonic acid; Alkanesulfonate; S-Sulfanylglutathione; Polysulfide; 3-(Methylthio)propanoyl-CoA; 3-(Methylthio)acryloyl-CoA

[Modules complete in this genome]
  Cysteine biosynthesis, serine => cysteine (M00021)
  Sulfur reduction, sulfur => sulfide (M00986)
